One subsystem of AGORA2 Enterococcus faecalis V583, a genome-scale metabolic model of Enterococcus faecalis V583, version 2.01: 8 reactions and 9 genes.

1. Argininosuccinate Lyase, EC 4.3.2.1
   N(omega)-(L-Arginino)succinate <-> L-arginine + Fumarate  (cytosol)
   Genes: 226185.9.2210_25.peg

2. L-Asparagine Amidohydrolase / Cyanoamino Acid Metabolism / Nitrogen Metabolism Ec:3.5.1.1 Ec:3.5.1.38
   L-asparagine + H2O -> L-aspartate + Ammonium  (cytosol)
   Genes: 226185.9.1088_15.peg

3. L-aspartate 4-carboxy-lyase (L-alanine-forming), EC 4.1.1.12
   L-aspartate + H+ <-> L-alanine + CO2  (cytosol)
   Genes: 226185.9.970.peg

4. Alanine glyoxylate aminotransferase (irreversible), EC 2.6.1.44
   L-alanine + glyoxylate -> Glycine + Pyruvate  (cytosol)
   Genes: 6666666.59017.peg.2857 and 6666666.59017.peg.2857

5. Alanine Racemase, EC 5.1.1.1
   L-alanine <-> D-alanine  (cytosol)
   Genes: 226185.9.786.peg

6. D-alanine--D-alanine ligase (EC 6.3.2.4)
   2 D-alanine + ATP -> ADP + D-Alanyl-D-alanine + H+ + phosphate  (cytosol)
   Genes: 6666666.59017.peg.811

7. L-aspartase, EC 4.3.1.1
   L-aspartate -> Fumarate + Ammonium  (cytosol)
   Genes: 6666666.59017.peg.353

8. Aspartate Transaminase, EC 2.6.1.1
   2-Oxoglutarate + L-aspartate <-> L-glutamate + Oxaloacetate  (cytosol)
   Genes: 226185.9.2220.peg or 226185.9.826.peg

Genes: 6666666.59017.peg.2857, 6666666.59017.peg.811, 226185.9.786.peg, 226185.9.2210_25.peg, 226185.9.970.peg, 6666666.59017.peg.353, 226185.9.2220.peg, 226185.9.826.peg, 226185.9.1088_15.peg

Subsystem: Alanine and aspartate metabolism